rk_C_griseus (natJimenez/eukaryo_methods): Retinol metabolism
Organism: an organism or community that the file does not name
24 reactions and 100 genes.
The model file names no subsystems; reactions are grouped by the subsystem or pathway that their identifiers have in BiGG, VMH, KEGG or MetaCyc, so a group may be only a fragment of its pathway.

1. beta-carotene:oxygen 15,15'-oxidoreductase (bond-cleaving), EC 1.13.11.63
   Oxygen + beta-Carotene ⇌ 2 Retinal  (system)
   Genes: EGV94146.1 or EGW03823.1
   Note: Included by getKEGGModelForOrganism (using HMMs)

2. retinal:NAD+ oxidoreductase, EC 1.2.1.36
   H2O + NAD+ + Retinal ⇌ NADH + H+ + Retinoate  (system)
   Genes: EGW07916.1 or EGW06556.1 or EGW07431.1 or EGV99895.1 or EGW02517.1 or EGW02516.1 or EGV97701.1 or EGW14239.1
   Note: Included by getKEGGModelForOrganism (using HMMs)

3. retinal:oxygen oxidoreductase, EC 1.2.3.1
   H2O + Oxygen + Retinal ⇌ Hydrogen peroxide + Retinoate  (system)
   Genes: EGV99450.1 or EGW09293.1 or EGW11977.1 or EGW11978.1 or EGV92176.1 or EGV99451.1
   Note: Included by getKEGGModelForOrganism (using HMMs)

4. MNXR147900, EC 2.4.1.17
   UDP-glucuronate + Retinoate → UDP + all-trans-Retinoyl-beta-glucuronide  (system)
   Genes: EGW12012.1 or EGW05451.1 or EGW13602.1 or EGW00191.1 or EGW12011.1 or EGW05452.1 or EGW05453.1 or EGW12010.1 or EGW06540.1 or EGV91482.1
   Note: Included by getKEGGModelForOrganism (using HMMs)

5. MNXR146274, EC 1.14.14.1, 1.14.14.-
   Oxygen + Retinoate + [Reduced NADPH---hemoprotein reductase] → H2O + [Oxidized NADPH---hemoprotein reductase] + all-trans-18-Hydroxyretinoic acid  (system)
   Genes: EGW04815.1 or EGW02098.1 or EGV99122.1 or EGW14145.1 or EGV97335.1 or EGV97799.1 or EGW13565.1 or EGW14144.1 or EGV95174.1 or EGW12818.1 or EGV95175.1 or EGW04814.1 or EGW03894.1 or EGW12122.1 or EGV95894.1 or EGW12472.1 or EGW06424.1 or EGV95895.1 or EGW13195.1 or EGW03088.1 or EGV96296.1 or EGV94558.1 or EGV94557.1 or EGV94556.1 or EGV94559.1 or EGV94554.1 or EGV93386.1 or EGW00374.1 or EGV98674.1 or EGV98672.1 or EGW06426.1 or EGV95893.1 or EGW12817.1 or EGW12120.1 or EGW06420.1 or EGW12186.1 or EGW12471.1 or EGW15275.1 or EGW04178.1 or EGV97337.1 or EGV94555.1
   Note: Included by getKEGGModelForOrganism (using HMMs)

6. MNXR192026, EC 1.14.14.1, 1.14.14.-
   Oxygen + Retinoate + [Reduced NADPH---hemoprotein reductase] ⇌ H2O + [Oxidized NADPH---hemoprotein reductase] + all-trans-4-Hydroxyretinoic acid  (system)
   Genes: EGW04815.1 or EGW02098.1 or EGV99122.1 or EGW14145.1 or EGV97335.1 or EGV97799.1 or EGW13565.1 or EGW14144.1 or EGV95174.1 or EGW12818.1 or EGV95175.1 or EGW04814.1 or EGW03894.1 or EGW02827.1 or EGW12122.1 or EGV94946.1 or EGW02097.1 or EGV95894.1 or EGW12472.1 or EGW06424.1 or EGV95895.1 or EGW13195.1 or EGW03088.1 or EGV96296.1 or EGV93386.1 or EGW00374.1 or EGV98674.1 or EGV98672.1 or EGW06426.1 or EGV95893.1 or EGW12817.1 or EGW12120.1 or EGW06420.1 or EGW12186.1 or EGW12471.1 or EGW15275.1 or EGW04178.1 or EGV97337.1
   Note: Included by getKEGGModelForOrganism (using HMMs)

7. MNXR111936, EC 1.14.14.1, 1.14.14.-
   NADPH + Oxygen + H+ + Retinoate → H2O + NADP+ + all-trans-5,6-Epoxyretinoic acid  (system)
   Genes: EGW04815.1 or EGV99122.1 or EGW14145.1 or EGW14144.1 or EGW12818.1 or EGW12122.1 or EGV94946.1 or EGW06424.1 or EGW13195.1 or EGV96296.1 or EGV93386.1 or EGW06426.1 or EGW12817.1 or EGW12120.1 or EGW06420.1 or EGW15275.1
   Note: Included by getKEGGModelForOrganism (using HMMs)

8. retinol:NAD+ oxidoreductase, EC 1.1.1.1, 1.1.1.105
   NAD+ + Retinol ⇌ NADH + H+ + Retinal  (system)
   Genes: EGW03289.1 or EGW12439.1 or EGW15111.1 or EGW14413.1 or EGW15117.1 or EGW03288.1 or EGW02255.1 or EGV95641.1 or EGW12485.1 or EGW12484.1 or EGW12486.1 or EGW13887.1 or EGW01280.1
   Note: Included by getKEGGModelForOrganism (using HMMs)

9. retinol: NADP+ oxidoreductase, EC 1.1.1.300, 1.1.1.-
   NADP+ + Retinol ⇌ NADPH + H+ + Retinal  (system)
   Genes: EGW11570.1 or EGV98427.1 or EGW11568.1 or EGW11572.1 or EGV91863.1 or EGW14989.1 or EGW14839.1 or EGW02736.1 or EGV91864.1 or EGW13332.1
   Note: Included by getKEGGModelForOrganism (using HMMs)

10. Acyl-CoA:retinol O-acyltransferase, EC 2.3.1.76
   Acyl-CoA + Retinol → CoA + Retinyl ester  (system)
   Genes: EGV92708.1 or EGV96982.1 or EGV92317.1 or EGV92318.1
   Note: Included by getKEGGModelForOrganism (using HMMs)

11. all-trans-retinyl ester acylhydrolase, 11-cis-retinol forming, EC 3.1.1.64
   H2O + Retinyl ester → Fatty acid + 11-cis-Retinol  (system)
   Genes: EGW03823.1 or EGV93975.1
   Note: Included by getKEGGModelForOrganism (using HMMs)

12. 11-cis-retinol:NAD+ oxidoreductase, EC 1.1.1.315, 1.1.1.-
   NAD+ + 11-cis-Retinol ⇌ NADH + H+ + 11-cis-Retinal  (system)
   Genes: EGW12485.1
   Note: Included by getKEGGModelForOrganism (using HMMs)

13. 11-cis-retinol: NADP+ oxidoreductase, EC 1.1.1.-
   NADP+ + 11-cis-Retinol ⇌ NADPH + H+ + 11-cis-Retinal  (system)
   Genes: EGV91863.1 or EGW14989.1 or EGW02736.1 or EGV91864.1
   Note: Included by getKEGGModelForOrganism (using HMMs)

14. Palmitoyl-CoA:retinol O-acyltransferase, EC 2.3.1.76
   Palmitoyl-CoA + 11-cis-Retinol ⇌ CoA + 11-cis-Retinyl palmitate  (system)
   Genes: EGV92708.1
   Note: Included by getKEGGModelForOrganism (using HMMs)

15. phosphatidylcholine:retinol O-acyltransferase, EC 2.3.1.135
   11-cis-Retinol + Palmitoylphosphatidylcholine ⇌ 11-cis-Retinyl palmitate + 2-Acyl-sn-glycero-3-phosphocholine  (system)
   Genes: EGV95976.1
   Note: Included by getKEGGModelForOrganism (using HMMs)

16. Palmitoyl-CoA:retinol O-acyltransferase, EC 2.3.1.76
   Palmitoyl-CoA + Retinol → CoA + Retinyl palmitate  (system)
   Genes: EGV92708.1 or EGV96982.1 or EGV92317.1 or EGV92318.1
   Note: Included by getKEGGModelForOrganism (using HMMs)

17. all-trans-13,14-dihydroretinol:acceptor 13,14-oxidoreductas, EC 1.3.99.23
   Reduced acceptor + Retinol → Acceptor + all-trans-13,14-Dihydroretinol  (system)
   Genes: EGV93199.1
   Note: Included by getKEGGModelForOrganism (using HMMs)

18. 9-cis-retinol:NAD+ oxidoreductase, EC 1.1.1.315
   NAD+ + 9-cis-Retinol ⇌ NADH + H+ + 9-cis-Retinal  (system)
   Genes: EGW12485.1
   Note: Included by getKEGGModelForOrganism (using HMMs)

19. MNXR103442, EC 1.1.1.-
   NADP+ + 9-cis-Retinol ⇌ NADPH + H+ + 9-cis-Retinal  (system)
   Genes: EGW11570.1 or EGW11568.1 or EGW11572.1 or EGV91863.1 or EGW14989.1 or EGW02736.1 or EGV91864.1 or EGW13332.1
   Note: Included by getKEGGModelForOrganism (using HMMs)

20. retinal:oxygen oxidoreductase, EC 1.2.3.1
   H2O + Oxygen + 9-cis-Retinal ⇌ Hydrogen peroxide + 9-cis-Retinoic acid  (system)
   Genes: EGV99450.1 or EGW09293.1 or EGW11977.1 or EGW11978.1 or EGV92176.1 or EGV99451.1
   Note: Included by getKEGGModelForOrganism (using HMMs)

21. retinal:NAD+ oxidoreductase, EC 1.2.1.36
   H2O + NAD+ + 9-cis-Retinal ⇌ NADH + H+ + 9-cis-Retinoic acid  (system)
   Genes: EGW07916.1 or EGW06556.1 or EGW07431.1 or EGV99895.1 or EGW02517.1 or EGW02516.1 or EGV97701.1 or EGW14239.1
   Note: Included by getKEGGModelForOrganism (using HMMs)

22. phosphatidylcholine:retinol O-acyltransferase, EC 2.3.1.135
   Phosphatidylcholine + Retinol → Retinyl ester + 2-Acyl-sn-glycero-3-phosphocholine  (system)
   Genes: EGV95976.1
   Note: Included by getKEGGModelForOrganism (using HMMs)

23. rxn03415
   Bathorhodopsin → Lumirhodopsin  (system)
   Note: Included by getKEGGModelForOrganism (using HMMs). Spontaneous reaction

24. rxn04144
   Lumirhodopsin → Metarhodopsin  (system)
   Note: Included by getKEGGModelForOrganism (using HMMs). Spontaneous reaction

Genes: EGV94146.1, EGW03823.1, EGW07916.1, EGW06556.1, EGW07431.1, EGV99895.1, EGW02517.1, EGW02516.1, EGV97701.1, EGW14239.1, EGW03289.1, EGW12439.1, EGW15111.1, EGW14413.1, EGW15117.1, EGW03288.1, EGW02255.1, EGV95641.1, EGW12485.1, EGW12484.1, EGW12486.1, EGW13887.1, EGW01280.1, EGV99450.1, EGW09293.1, EGW11977.1, EGW11978.1, EGV92176.1, EGV99451.1, EGV92708.1, EGV96982.1, EGV92317.1, EGV92318.1, EGW12012.1, EGW05451.1, EGW13602.1, EGW00191.1, EGW12011.1, EGW05452.1, EGW05453.1, EGW12010.1, EGW06540.1, EGV91482.1, EGV93199.1, EGW11570.1, EGV98427.1, EGW11568.1, EGW11572.1, EGV91863.1, EGW14989.1, EGW14839.1, EGW02736.1, EGV91864.1, EGW13332.1, EGV95976.1, EGV93975.1, EGW04815.1, EGW02098.1, EGV99122.1, EGW14145.1, EGV97335.1, EGV97799.1, EGW13565.1, EGW14144.1, EGV95174.1, EGW12818.1, EGV95175.1, EGW04814.1, EGW03894.1, EGW12122.1, EGV95894.1, EGW12472.1, EGW06424.1, EGV95895.1, EGW13195.1, EGW03088.1, EGV96296.1, EGV94558.1, EGV94557.1, EGV94556.1, EGV94559.1, EGV94554.1, EGV93386.1, EGW00374.1, EGV98674.1, EGV98672.1, EGW06426.1, EGV95893.1, EGW12817.1, EGW12120.1, EGW06420.1, EGW12186.1, EGW12471.1, EGW15275.1, EGW04178.1, EGV97337.1, EGV94555.1, EGV94946.1, EGW02827.1, EGW02097.1